Alanine, aspartate and glutamate metabolism in Pseudomonas putida
Subsystem of Pseudomonas putida GB-1 (ModelSEED/ProjectNotebooks), a genome-scale metabolic model of Pseudomonas putida. It holds 16 reactions and 26 genes.
The model file names no subsystems; reactions are grouped by the subsystem or pathway that their identifiers have in BiGG, VMH, KEGG or MetaCyc, so a group may be only a fragment of its pathway.

1. L-1-Pyrroline-5-carboxylate:NAD+ oxidoreductase, EC 1.5.1.12
   1-Pyrroline-5-carboxylate + 2 H2O + NAD <-> L-Glutamate + H+ + NADH  (cytosol)
   Genes: peg_4964

2. L-Glutamine:D-fructose-6-phosphate aminotransferase (hexose, EC 2.6.1.16
   L-Glutamine + D-fructose-6-phosphate <-> D-Glucosamine phosphate + L-Glutamate  (cytosol)
   Genes: peg_5392

3. 4-Aminobutanoate:2-oxoglutarate aminotransferase, EC 2.6.1.19
   2-Oxoglutarate + GABA <-> L-Glutamate + 4-Oxobutanoate  (cytosol)
   Genes: peg_235

4. L-Glutamate:NAD+ oxidoreductase (deaminating), EC 1.4.1.2, 1.4.1.3, 1.4.1.4
   L-Glutamate + H2O + NAD <-> 2-Oxoglutarate + H+ + NADH + NH3  (cytosol)
   Genes: peg_1580

5. L-Glutamate:NADP+ oxidoreductase (deaminating), EC 1.4.1.3, 1.4.1.4
   L-Glutamate + H2O + NADP <-> NADPH + 2-Oxoglutarate + H+ + NH3  (cytosol)
   Genes: peg_701

6. L-Aspartate:2-oxoglutarate aminotransferase, EC 2.6.1.1
   2-Oxoglutarate + L-Aspartate <-> L-Glutamate + Oxaloacetate  (cytosol)
   Genes: peg_4276 or peg_3254

7. L-Glutamate:ammonia ligase (ADP-forming), EC 6.3.1.2
   L-Glutamate + ATP + NH3 -> L-Glutamine + H+ + Phosphate + ADP  (cytosol)
   Genes: peg_2232 or peg_5210 or peg_5312 or peg_5066

8. L-aspartate:L-glutamine amido-ligase (AMP-forming), EC 6.3.5.4
   L-Aspartate + L-Glutamine + H2O + ATP -> L-Asparagine + L-Glutamate + AMP + PPi  (cytosol)
   Genes: peg_1333

9. L-Glutamate:NADP+ oxidoreductase (transaminating), EC 1.4.1.13
   2 L-Glutamate + NADP <-> NADPH + 2-Oxoglutarate + L-Glutamine + H+  (cytosol)
   Genes: peg_2235 or peg_2234 or peg_5093 or peg_5094

10. L-Asparagine amidohydrolase, EC 3.5.1.1, 3.5.1.38
   L-Asparagine + H2O -> L-Aspartate + NH3  (cytosol)
   Genes: peg_4224 or peg_3468 or peg_533

11. L-Citrulline:L-aspartate ligase (AMP-forming), EC 6.3.4.5
   L-Aspartate + Citrulline + ATP <-> L-Argininosuccinate + AMP + PPi  (cytosol)
   Genes: peg_4296

12. N-(L-Argininosuccinate) arginie-lyase, EC 4.3.2.1
   L-Argininosuccinate <-> Fumarate + L-Arginine  (cytosol)
   Genes: peg_206

13. L-Aspartate ammonia-lyase, EC 3.5.1.38, 4.3.1.1
   L-Aspartate <-> Fumarate + NH3  (cytosol)
   Genes: peg_5352

14. L-Aspartic acid:oxygen oxidoreductase (deaminating), EC 1.4.3.16, 1.4.3.2
   O2 + L-Aspartate + H2O -> Oxaloacetate + H2O2 + NH3  (cytosol)
   Genes: peg_4357 or peg_4353

15. Succinate-semialdehyde:NAD+ oxidoreductase, EC 1.2.1.16, 1.2.1.24
   H2O + NAD + 4-Oxobutanoate <-> Succinate + 2 H+ + NADH  (cytosol)
   Genes: peg_2685

16. Succinate-semialdehyde:NADP+ oxidoreductase, EC 1.2.1.16, 1.2.1.79
   H2O + NADP + 4-Oxobutanoate <-> NADPH + Succinate + 2 H+  (cytosol)
   Genes: peg_234 or peg_2685

Genes: peg_5392, peg_4964, peg_2685, peg_234, peg_235, peg_4224, peg_3468, peg_533, peg_4296, peg_5352, peg_1580, peg_701, peg_2232, peg_5210, peg_5312, peg_5066, peg_206, peg_1333, peg_4276, peg_3254, peg_4357, peg_4353, peg_2235, peg_2234, peg_5093, peg_5094